Fatty acid biosynthesis in Bacteroidales bacterium UBA1458
Subsystem of 1950410.0 (lanl/friendlyNets), a genome-scale metabolic model of Bacteroidales bacterium UBA1458. It holds 17 reactions and 10 genes.
The model file names no subsystems; reactions are grouped by the subsystem or pathway that their identifiers have in BiGG, VMH, KEGG or MetaCyc, so a group may be only a fragment of its pathway.

1. (3R)-3-Hydroxybutanoyl-[acyl-carrier-protein] hydro-lyase, EC 2.3.1.85, 2.3.1.86, 4.2.1.58
   (R)-3-Hydroxyoctanoyl-[acyl-carrier protein] <-> (2E)-Octenoyl-[acp] + H2O  (cytosol)
   Genes: MDA3822730.1 or MDA3821339.1

2. (3R)-3-Hydroxybutanoyl-[acyl-carrier-protein] hydro-lyase, EC 4.2.1.58
   (R)-3-Hydroxybutanoyl-[acyl-carrier protein] <-> But-2-enoyl-[acyl-carrier protein] + H2O  (cytosol)
   Genes: MDA3822730.1 or MDA3821339.1

3. (3R)-3-Hydroxybutanoyl-[acyl-carrier-protein] hydro-lyase, EC 2.3.1.85, 2.3.1.86, 4.2.1.58
   D-3-Hydroxyhexanoyl-[acp] <-> (2E)-Hexenoyl-[acp] + H2O  (cytosol)
   Genes: MDA3822730.1 or MDA3821339.1

4. Palmitate:CoA ligase (AMP-forming), EC 6.2.1.3
   ATP + CoA + Palmitate -> Palmitoyl-CoA + PPi + AMP + H+  (cytosol)
   Genes: MDA3822228.1 or MDA3822925.1 or MDA3821412.1

5. (3R)-3-Hydroxybutanoyl-[acyl-carrier-protein] hydro-lyase, EC 2.3.1.85, 2.3.1.86, 4.2.1.58
   D-3-Hydroxydodecanoyl-[acp] <-> (2E)-Dodecenoyl-[acp] + H2O  (cytosol)
   Genes: MDA3822730.1 or MDA3821339.1

6. Acetyl-CoA:carbon-dioxide ligase (ADP-forming), EC 6.4.1.2
   ATP + Acetyl-CoA + H2CO3 -> ADP + Phosphate + H+ + Malonyl-CoA  (cytosol)
   Genes: MDA3823438.1 or MDA3823136.1 or MDA3823438.1 or MDA3823136.1

7. Malonyl-CoA:[acyl-carrier-protein] S-malonyltransferase, EC 2.3.1.39, 2.3.1.85, 2.3.1.86
   H+ + Malonyl-CoA + ACP -> CoA + Malonyl-acyl-carrierprotein-  (cytosol)

8. butyryl-[acyl-carrier protein]:malonyl-[acyl-carrier-protein] C-acyltransferase (decarboxylating), EC 2.3.1.179, 2.3.1.180, 2.3.1.41
   Butyryl-ACP + Malonyl-acyl-carrierprotein- -> 3-Oxohexanoyl-[acp] + CO2 + ACP  (cytosol)
   Genes: MDA3823424.1

9. hexanoyl-[acyl-carrier protein]:malonyl-[acyl-carrier-protein] C-acyltransferase (decarboxylating), EC 2.3.1.179, 2.3.1.180, 2.3.1.41
   Hexanoyl-ACP + H+ + Malonyl-acyl-carrierprotein- -> 3-oxooctanoyl-acp + CO2 + ACP  (cytosol)
   Genes: MDA3823424.1

10. FabH, EC 2.3.1.180
   Acetyl-CoA + Malonyl-acyl-carrierprotein- -> Acetoacetyl-ACP + CoA + CO2  (cytosol)
   Genes: MDA3821769.1 or MDA3822702.1

11. Decanoyl-[acyl-carrier protein]:malonyl-[acyl-carrier-protein] C-acyltransferase (decarboxylating), EC 2.3.1.179, 2.3.1.180, 2.3.1.41
   Decanoyl-ACP + Malonyl-acyl-carrierprotein- -> 3-oxododecanoyl-acp + CO2 + ACP  (cytosol)
   Genes: MDA3823424.1

12. dodecanoyl-[acyl-carrier-protein]:malonyl-[acyl-carrier-protein] C-acyltransferase (decarboxylating), EC 2.3.1.179, 2.3.1.180, 2.3.1.41
   Dodecanoyl-ACP + Malonyl-acyl-carrierprotein- -> 3-oxotetradecanoyl-acp + CO2 + ACP  (cytosol)
   Genes: MDA3823424.1

13. (3R)-3-Hydroxytetradecanoyl-[acyl-carrier-protein]:NADP+ oxidoreductase, EC 1.1.1.100, 2.3.1.85, 2.3.1.86
   NADPH + 3-oxotetradecanoyl-acp -> NADP + HMA  (cytosol)

14. Acyl-[acyl-carrier-protein]:malonyl-[acyl-carrier-protein] C-acyltransferase (decarboxylating), EC 2.3.1.179, 2.3.1.180, 2.3.1.41
   Acetyl-ACP + Malonyl-acyl-carrierprotein- -> CO2 + Acetoacetyl-ACP + ACP  (cytosol)
   Genes: MDA3823424.1

15. Tetradecanoyl-[acyl-carrier protein]:malonyl-[acyl-carrier-protein] C-acyltransferase (decarboxylating), EC 2.3.1.179, 2.3.1.180, 2.3.1.41
   Myristoyl-ACP + Malonyl-acyl-carrierprotein- -> 3-oxohexadecanoyl-acp + CO2 + ACP  (cytosol)
   Genes: MDA3823424.1

16. Octanoyl-[acyl-carrier protein]:malonyl-[acyl-carrier-protein] C-acyltransferase (decarboxylating), EC 2.3.1.179, 2.3.1.180, 2.3.1.41
   Octanoyl-ACP + Malonyl-acyl-carrierprotein- -> 3-oxodecanoyl-acp + CO2 + ACP  (cytosol)
   Genes: MDA3823424.1

17. (3R)-3-Hydroxypalmitoyl-[acyl-carrier-protein] hydro-lyase, EC 2.3.1.85, 2.3.1.86, 4.2.1.61
   R-3-hydroxypalmitoyl-acyl-carrierprotein- <-> (2E)-Hexadecenoyl-[acp] + H2O  (cytosol)
   Genes: MDA3822730.1 or MDA3821339.1